Purine catabolism in Oribacterium sinus F0268
Subsystem of AGORA 1.03 Oribacterium sinus F0268, a genome-scale metabolic model of Oribacterium sinus F0268. It holds 10 reactions and 11 genes.

reaction | equation | compartment | EC | gene rule | PMID
ADNUC: adenosine hydrolase | Adenosine + Water => Adenine + D-ribose | cytosol | 3.2.2.1, 3.2.2.7, 3.2.2.8 | g.2530.peg.893 or g.2530.peg.19 | -
PUNP2: Purine-Nucleoside Phosphorylase (Deoxyadenosine) | 2-deoxyadenosine + hydrogenphosphate <=> 2-Deoxy-D-ribose 1-phosphate + Adenine | cytosol | 2.4.2.1 | g.2530.peg.1233 | -
PUNP4: Purine-Nucleoside Phosphorylase (Deoxyguanosine) | Deoxyguanosine + hydrogenphosphate <=> 2-Deoxy-D-ribose 1-phosphate + Guanine | cytosol | 2.4.2.1, 2.4.2.4 | g.2530.peg.1233 | -
PUNP6: Purine-Nucleoside Phosphorylase (Deoxyinosine) | Deoxyinosine + hydrogenphosphate <=> 2-Deoxy-D-ribose 1-phosphate + Hypoxanthine | cytosol | 2.4.2.1, 2.4.2.4 | g.2530.peg.1233 | -
PUNP5: Purine-Nucleoside Phosphorylase (Inosine) | Inosine + hydrogenphosphate <=> Hypoxanthine + alpha-D-Ribose 1-phosphate | cytosol | 2.4.2.1, 2.4.2.15 | g.2530.peg.1233 | -
PUNP3: Purine-Nucleoside Phosphorylase (Guanosine) | Guanosine + hydrogenphosphate <=> Guanine + alpha-D-Ribose 1-phosphate | cytosol | 2.4.2.1, 2.4.2.15 | g.2530.peg.1233 | -
GUAD: Guanine Deaminase | Guanine + Water + proton => Ammonium + Xanthine | cytosol | 3.5.4.3 | g.2530.peg.721 or g.2530.peg.2175 | -
XPPT: xanthine phosphoribosyltransferase | 5-Phospho-alpha-D-ribose 1-diphosphate + Xanthine => Diphosphate + Xanthosine 5-phosphate | cytosol | 2.4.2.22, 2.4.2.8 | g.2530.peg.2099 or g.2530.peg.1384 | -
r0502: Xanthine:NAD+ Oxidoreductase | Water + Nicotinamide adenine dinucleotide + Xanthine => proton + Nicotinamide adenine dinucleotide - reduced + Urate | cytosol | - | g.2530.peg.314 and g.2530.peg.663 and (g.2530.peg.92 or g.2530.peg.594) | -
NTD11: 5-Nucleotidase (IMP) | Water + IMP => Inosine + hydrogenphosphate | cytosol | 3.1.3.5, 3.1.3.99 | - | -

Genes: g.2530.peg.893, g.2530.peg.19, g.2530.peg.721, g.2530.peg.2175, g.2530.peg.1233, g.2530.peg.2099, g.2530.peg.1384, g.2530.peg.314, g.2530.peg.663, g.2530.peg.92, g.2530.peg.594